A KEGG organism pathway
Organism: Campylobacter jejuni subsp. jejuni 81116 (Prokaryotes > Bacteria > Campylobacterota > Campylobacter)
Projected from a reference pathway through KEGG orthologs, so not all of it need apply to this organism.

Reaction sequence 1
1. Pyruvate => (S)-2-Acetolactate. (S)-2-Acetolactate + CO2 <=> 2 Pyruvate (R00226, EC 2.2.1.6). Catalysed by acetolactate synthase I/II/III large subunit: ilvB (C8J_0536); acetolactate synthase I/III small subunit: ilvH (C8J_0537).
2. (S)-2-Acetolactate <=> 3-Hydroxy-3-methyl-2-oxobutanoic acid (R05071, EC 1.1.1.86). Catalysed by ketol-acid reductoisomerase: ilvC (C8J_0591).
3. 3-Hydroxy-3-methyl-2-oxobutanoic acid <=> (R)-2,3-Dihydroxy-3-methylbutanoate. (R)-2,3-Dihydroxy-3-methylbutanoate + NADP+ <=> 3-Hydroxy-3-methyl-2-oxobutanoic acid + NADPH + H+ (R04440, EC 1.1.1.86). Catalysed by ketol-acid reductoisomerase: ilvC.
* Alternative to steps 2-3: (S)-2-Acetolactate => (R)-2,3-Dihydroxy-3-methylbutanoate. (R)-2,3-Dihydroxy-3-methylbutanoate + NADP+ <=> (S)-2-Acetolactate + NADPH + H+ (R04439, EC 1.1.1.86). Catalysed by ketol-acid reductoisomerase: ilvC.
4. (R)-2,3-Dihydroxy-3-methylbutanoate => 3-Methyl-2-oxobutanoic acid. (R)-2,3-Dihydroxy-3-methylbutanoate <=> 3-Methyl-2-oxobutanoic acid + H2O (R04441, EC 4.2.1.9). Catalysed by dihydroxy-acid dehydratase: ilvD (C8J_0012).
5. 3-Methyl-2-oxobutanoic acid => L-Valine. L-Valine + 2-Oxoglutarate <=> 3-Methyl-2-oxobutanoic acid + L-Glutamate (R01214, EC 2.6.1.42). Catalysed by branched-chain amino acid aminotransferase: ilvE (C8J_0246).
6. New starting compound: 2-Oxobutanoate => (S)-2-Aceto-2-hydroxybutanoate. Pyruvate + 2-Oxobutanoate <=> (S)-2-Aceto-2-hydroxybutanoate + CO2 (R08648, EC 2.2.1.6). Catalysed by acetolactate synthase I/II/III large subunit: ilvB; acetolactate synthase I/III small subunit: ilvH.
7. (S)-2-Aceto-2-hydroxybutanoate <=> (R)-3-Hydroxy-3-methyl-2-oxopentanoate (R05069, EC 1.1.1.86). Catalysed by ketol-acid reductoisomerase: ilvC.
8. (R)-3-Hydroxy-3-methyl-2-oxopentanoate <=> (R)-2,3-Dihydroxy-3-methylpentanoate. (R)-2,3-Dihydroxy-3-methylpentanoate + NADP+ <=> (R)-3-Hydroxy-3-methyl-2-oxopentanoate + NADPH + H+ (R05068, EC 1.1.1.86). Catalysed by ketol-acid reductoisomerase: ilvC.
9. (R)-2,3-Dihydroxy-3-methylpentanoate => (S)-3-Methyl-2-oxopentanoic acid. (R)-2,3-Dihydroxy-3-methylpentanoate <=> (S)-3-Methyl-2-oxopentanoic acid + H2O (R05070, EC 4.2.1.9). Catalysed by dihydroxy-acid dehydratase: ilvD.
10. (S)-3-Methyl-2-oxopentanoic acid => L-Isoleucine. L-Isoleucine + 2-Oxoglutarate <=> (S)-3-Methyl-2-oxopentanoic acid + L-Glutamate (R02199, EC 2.6.1.42). Catalysed by branched-chain amino acid aminotransferase: ilvE.

Reaction sequence 2
1. 3-Methyl-2-oxobutanoic acid + Acetyl-CoA => alpha-Isopropylmalate. alpha-Isopropylmalate + CoA <=> Acetyl-CoA + 3-Methyl-2-oxobutanoic acid + H2O (R01213, EC 2.3.3.13). Catalysed by 2-isopropylmalate synthase: C8J_0505, leuA (C8J_1625).
2. alpha-Isopropylmalate <=> (2R,3S)-3-Isopropylmalate. alpha-Isopropylmalate <=> 2-Isopropylmaleate + H2O (R03968, EC 4.2.1.33). Catalysed by 3-isopropylmalate/(R)-2-methylmalate dehydratase large subunit: leuC (C8J_1623); 3-isopropylmalate/(R)-2-methylmalate dehydratase small subunit: leuD (C8J_1622). Then: (2R,3S)-3-Isopropylmalate <=> 2-Isopropylmaleate + H2O (R04001, EC 4.2.1.33). Catalysed by 3-isopropylmalate/(R)-2-methylmalate dehydratase large subunit: leuC; 3-isopropylmalate/(R)-2-methylmalate dehydratase small subunit: leuD.
3. (2R,3S)-3-Isopropylmalate => 4-Methyl-2-oxopentanoate. (2R,3S)-3-Isopropylmalate + NAD+ <=> (2S)-2-Isopropyl-3-oxosuccinate + NADH + H+ (R04426, EC 1.1.1.85). Catalysed by 3-isopropylmalate dehydrogenase: leuB (C8J_1624). Then: 4-Methyl-2-oxopentanoate + CO2 <=> (2S)-2-Isopropyl-3-oxosuccinate (R01652). Non-enzymatic.

Reaction sequence 3 (genes listed for only part of it)
1. Pyruvate => (R)-2-Methylmalate. Reaction R07399. No gene is listed for this step.
2. (R)-2-Methylmalate => 2-Methylmaleate. (R)-2-Methylmalate <=> 2-Methylmaleate + H2O (R03896, EC 4.2.1.35). Catalysed by 3-isopropylmalate/(R)-2-methylmalate dehydratase large subunit: leuC; 3-isopropylmalate/(R)-2-methylmalate dehydratase small subunit: leuD.
3. 2-Methylmaleate => D-erythro-3-Methylmalate. 2-Methylmaleate + H2O <=> D-erythro-3-Methylmalate (R03898, EC 4.2.1.35). Catalysed by 3-isopropylmalate/(R)-2-methylmalate dehydratase large subunit: leuC; 3-isopropylmalate/(R)-2-methylmalate dehydratase small subunit: leuD.
4. D-erythro-3-Methylmalate => 2-Oxobutanoate. 2-Oxobutanoate + CO2 + NADH + H+ <=> D-erythro-3-Methylmalate + NAD+ (R00994, EC 1.1.1.85). Catalysed by 3-isopropylmalate dehydrogenase: leuB.

Further reactions
* L-Threonine => 2-Oxobutanoate. L-Threonine <=> 2-Oxobutanoate + Ammonia (R00996, EC 4.3.1.19). Catalysed by threonine dehydratase: ilvA (C8J_0775).
* L-Leucine <=> 4-Methyl-2-oxopentanoate. L-Leucine + 2-Oxoglutarate <=> 4-Methyl-2-oxopentanoate + L-Glutamate (R01090, EC 2.6.1.42). Catalysed by branched-chain amino acid aminotransferase: ilvE.

The pathway described above: Valine, leucine and isoleucine biosynthesis - Campylobacter jejuni subsp. jejuni 81116
KEGG pathway cju00290
Class: Metabolism > Amino acid metabolism

Modules complete in this genome
* Valine/isoleucine biosynthesis, pyruvate => valine / 2-oxobutanoate => isoleucine (M00019)
* Isoleucine biosynthesis, threonine => 2-oxobutanoate => isoleucine (M00570)
* Leucine biosynthesis, 2-oxoisovalerate => 2-oxoisocaproate (M00432)
